Cardiolipin Biosynthesis CL(20:4(5Z,8Z,11Z,14Z)/2:0/20:4(5Z,8Z,11Z,14Z)/2:0) (SMP0671531)

Organism: Escherichia coli DORA_B_14
Category: Metabolite Pathway / Metabolic

Summary
Phospholipids are membrane components in E. coli. The major phospholipids of E. coli are phosphatidylethanolamine, phosphatidylglycerol, and cardiolipin. All phospholipids contain sn-glycerol-3-phosphate esterified with fatty acids at the sn-1 and sn-2 positions. The reaction starts from a glycerone phosphate (dihydroxyacetone phosphate) produced in glycolysis. The glycerone phosphate is transformed into an sn-glycerol 3-phosphate (glycerol 3 phosphate) by NADPH-driven glycerol-3-phosphate dehydrogenase. sn-Glycerol 3-phosphate is transformed to a 1-acyl-sn-glycerol 3-phosphate (lysophosphatidic acid). This can be achieved by an sn-glycerol-3-phosphate acyltransferase that interacts either with a long-chain acyl-CoA or with an acyl-[acp]. The 1-acyl-sn-glycerol 3-phosphate is transformed into a 1,2-diacyl-sn-glycerol 3-phosphate (phosphatidic acid) through a 1-acylglycerol-3-phosphate O-acyltransferase. This compound is then converted into a CPD-diacylglycerol through a CTP phosphatidate cytididyltransferase. CPD-diacylglycerol can be transformed either into an L-1-phosphatidylserine or an L-1-phosphatidylglycerol-phosphate through a phosphatidylserine synthase or a phosphatidylglycerophosphate synthase, respectively. The L-1-phosphatidylserine transforms into L-1-phosphatidylethanolamine through a phosphatidylserine decarboxylase. On the other hand, L-1-phosphatidylglycerol-phosphate gets transformed into an L-1-phosphatidyl-glycerol through a phosphatidylglycerophosphatase. These 2 products combine to produce a cardiolipin and an ethanolamine. The L-1 phosphatidyl-glycerol can also interact with cardiolipin synthase resulting in a glycerol and a cardiolipin.

References
PMID 8041620, PMID 9278503, PMID 16738553, PMID 10074094, PMID 6251087, PMID 6997313, PMID 1557036, PMID 2995358, PMID 2002065, PMID 9205837, PMID 3042771, PMID 7610040, PMID 3003065, PMID 8195097, PMID 9097040, PMID 2846511, PMID 8940025